# Metabolic pathways - Blattabacterium sp. (Blatta orientalis) (part 2 of 3)
KEGG pathway bbq01100
Organism: Blattabacterium sp. (Blatta orientalis) (Prokaryotes > Bacteria > Bacteroidota > Blattabacterium)
Genes are placed on KEGG's reference pathway by orthology. The organism may not use every step.

[Lipoic acid biosynthesis, plants and bacteria, octanoyl-ACP => dihydrolipoyl-E2/H (module M00881, complete in this genome)]
Step 2: [Lipoyl-carrier protein E2]-N6-octanoyl-L-lysine <=> Enzyme N6-(dihydrolipoyl)lysine. [Lipoyl-carrier protein E2]-N6-octanoyl-L-lysine + [Fe-S] cluster scaffold protein carrying a [4Fe-4S]2+ cluster + 2 S-Adenosyl-L-methionine + 2 Reduced [2Fe-2S] ferredoxin + 8 H+ <=> Enzyme N6-(dihydrolipoyl)lysine + [Fe-S] cluster scaffold protein + 2 Hydrogen sulfide + 4 Fe2+ + 2 L-Methionine + 2 5'-Deoxyadenosine + 2 Oxidized [2Fe-2S] ferredoxin (R12423, EC 2.8.1.8). Catalysed by lipoyl synthase: BLBBOR_470.
Step 3: From the substrate of step 1: Octanoyl-[acp] <=> [Glycine cleavage system H]-N6-octanoyl-L-lysine. Octanoyl-[acp] + Glycine cleavage system H <=> [Glycine cleavage system H]-N6-octanoyl-L-lysine + Acyl-carrier protein (R12428, EC 2.3.1.181). Catalysed by lipoyl(octanoyl) transferase: BLBBOR_350.
Step 4: [Glycine cleavage system H]-N6-octanoyl-L-lysine <=> Dihydrolipoylprotein. [Glycine cleavage system H]-N6-octanoyl-L-lysine + [Fe-S] cluster scaffold protein carrying a [4Fe-4S]2+ cluster + 2 S-Adenosyl-L-methionine + 2 Reduced [2Fe-2S] ferredoxin + 8 H+ <=> Dihydrolipoylprotein + [Fe-S] cluster scaffold protein + 2 Hydrogen sulfide + 4 Fe2+ + 2 L-Methionine + 2 5'-Deoxyadenosine + 2 Oxidized [2Fe-2S] ferredoxin (R12424, EC 2.8.1.8). Catalysed by lipoyl synthase: BLBBOR_470.

[Phosphatidylethanolamine (PE) biosynthesis, PA => PS => PE (module M00093, complete in this genome)]
Step 1: Phosphatidate <=> CDP-diacylglycerol. CTP + Phosphatidate <=> Diphosphate + CDP-diacylglycerol (R01799, EC 2.7.7.41). Catalysed by phosphatidate cytidylyltransferase: BLBBOR_228.
Step 2: CDP-diacylglycerol <=> Phosphatidylserine. CDP-diacylglycerol + L-Serine <=> CMP + Phosphatidylserine (R01800, EC 2.7.8.8). Catalysed by CDP-diacylglycerol---serine O-phosphatidyltransferase: BLBBOR_529.
Step 3: Phosphatidylserine <=> Phosphatidylethanolamine. Phosphatidylserine <=> Phosphatidylethanolamine + CO2 (R02055, EC 4.1.1.65). Catalysed by phosphatidylserine decarboxylase: BLBBOR_229.

[Cysteine biosynthesis, serine => cysteine (module M00021, complete in this genome)]
Step 1: L-Serine <=> O-Acetyl-L-serine. L-Serine + Acetyl-CoA <=> O-Acetyl-L-serine + CoA (R00586, EC 2.3.1.30). Catalysed by serine O-acetyltransferase: BLBBOR_277.
Step 2: O-Acetyl-L-serine + Hydrogen sulfide <=> L-Cysteine. O-Acetyl-L-serine + Hydrogen sulfide <=> L-Cysteine + Acetate (R00897, EC 2.5.1.47). Catalysed by cysteine synthase: BLBBOR_278.

[Tetrahydrofolate biosynthesis, GTP => THF (module M00126, partly present)]
Step 1: GTP <=> Formamidopyrimidine nucleoside triphosphate. GTP + H2O <=> Formamidopyrimidine nucleoside triphosphate (R00428, EC 3.5.4.16). Catalysed by GTP cyclohydrolase IA: BLBBOR_566.
Step 2: Formamidopyrimidine nucleoside triphosphate <=> 2,5-Diaminopyrimidine nucleoside triphosphate. Formamidopyrimidine nucleoside triphosphate + H2O <=> 2,5-Diaminopyrimidine nucleoside triphosphate + Formate (R05046, EC 3.5.4.16). Catalysed by GTP cyclohydrolase IA: BLBBOR_566.
Step 3: 2,5-Diaminopyrimidine nucleoside triphosphate <=> 2,5-Diamino-6-(5'-triphosphoryl-3',4'-trihydroxy-2'-oxopentyl)-amino-4-oxopyrimidine (R05048, EC 3.5.4.16). Catalysed by GTP cyclohydrolase IA: BLBBOR_566.
Step 4: 2,5-Diamino-6-(5'-triphosphoryl-3',4'-trihydroxy-2'-oxopentyl)-amino-4-oxopyrimidine <=> 7,8-Dihydroneopterin 3'-triphosphate. 7,8-Dihydroneopterin 3'-triphosphate + H2O <=> 2,5-Diamino-6-(5'-triphosphoryl-3',4'-trihydroxy-2'-oxopentyl)-amino-4-oxopyrimidine (R04639, EC 3.5.4.16). Catalysed by GTP cyclohydrolase IA: BLBBOR_566.
Step 5: 7,8-Dihydroneopterin 3'-triphosphate <=> Dihydroneopterin phosphate. Reaction R04638. No gene is listed for this step.
Step 6: Dihydroneopterin phosphate <=> 7,8-Dihydroneopterin. Reaction R04621. No gene is listed for this step.
Step 7: 7,8-Dihydroneopterin <=> 6-(Hydroxymethyl)-7,8-dihydropterin. 7,8-Dihydroneopterin <=> Glycolaldehyde + 6-(Hydroxymethyl)-7,8-dihydropterin (R03504, EC 4.1.2.25). Catalysed by 7,8-dihydroneopterin aldolase/epimerase/oxygenase: BLBBOR_291.
Step 8: 6-(Hydroxymethyl)-7,8-dihydropterin <=> 6-Hydroxymethyl-7,8-dihydropterin diphosphate. ATP + 6-(Hydroxymethyl)-7,8-dihydropterin <=> AMP + 6-Hydroxymethyl-7,8-dihydropterin diphosphate (R03503, EC 2.7.6.3). Catalysed by 2-amino-4-hydroxy-6-hydroxymethyldihydropteridine diphosphokinase: BLBBOR_001.
Step 9: From the product of step 7: 6-(Hydroxymethyl)-7,8-dihydropterin <=> Dihydropteroate. 6-(Hydroxymethyl)-7,8-dihydropterin + 4-Aminobenzoate <=> Dihydropteroate + H2O (R03066, EC 2.5.1.15). Catalysed by dihydropteroate synthase: BLBBOR_104.
Step 10: From the product of step 8: 6-Hydroxymethyl-7,8-dihydropterin diphosphate <=> Dihydropteroate. 6-Hydroxymethyl-7,8-dihydropterin diphosphate + 4-Aminobenzoate <=> Diphosphate + Dihydropteroate (R03067, EC 2.5.1.15). Catalysed by dihydropteroate synthase: BLBBOR_104.
Step 11: Dihydropteroate <=> Dihydrofolate. ATP + Dihydropteroate + L-Glutamate <=> ADP + Orthophosphate + Dihydrofolate (R02237, EC 6.3.2.12, 6.3.2.17). Catalysed by dihydrofolate synthase / folylpolyglutamate synthase: BLBBOR_186.
Step 12: Dihydrofolate <=> Tetrahydrofolate. Tetrahydrofolate + NAD+ <=> Dihydrofolate + NADH + H+ (R00936, EC 1.5.1.3). Catalysed by dihydrofolate reductase: BLBBOR_445. Alternatively: Tetrahydrofolate + NADP+ <=> Dihydrofolate + NADPH + H+ (R00939, EC 1.5.1.3). Catalysed by dihydrofolate reductase: BLBBOR_445.

[De novo purine biosynthesis, PRPP + glutamine => IMP (module M00048, partly present)]
Step 1: 5-Phospho-alpha-D-ribose 1-diphosphate + L-Glutamine <=> 5-Phosphoribosylamine. 5-Phosphoribosylamine + Diphosphate + L-Glutamate <=> L-Glutamine + 5-Phospho-alpha-D-ribose 1-diphosphate + H2O (R01072, EC 2.4.2.14). Catalysed by amidophosphoribosyltransferase: BLBBOR_480.
Step 2: 5-Phosphoribosylamine <=> 5'-Phosphoribosylglycinamide. ATP + 5-Phosphoribosylamine + Glycine <=> ADP + Orthophosphate + 5'-Phosphoribosylglycinamide (R04144, EC 6.3.4.13). Catalysed by phosphoribosylamine---glycine ligase: BLBBOR_476.
Step 3: 5'-Phosphoribosylglycinamide <=> 5'-Phosphoribosyl-N-formylglycinamide. 10-Formyltetrahydrofolate + 5'-Phosphoribosylglycinamide <=> Tetrahydrofolate + 5'-Phosphoribosyl-N-formylglycinamide (R04325, EC 2.1.2.2). Catalysed by phosphoribosylglycinamide formyltransferase 1: BLBBOR_478.
Step 4: 5'-Phosphoribosyl-N-formylglycinamide <=> 2-(Formamido)-N1-(5'-phosphoribosyl)acetamidine. ATP + 5'-Phosphoribosyl-N-formylglycinamide + L-Glutamine + H2O <=> ADP + Orthophosphate + 2-(Formamido)-N1-(5'-phosphoribosyl)acetamidine + L-Glutamate (R04463, EC 6.3.5.3). Catalysed by phosphoribosylformylglycinamidine synthase: BLBBOR_483.
Step 5: 2-(Formamido)-N1-(5'-phosphoribosyl)acetamidine <=> Aminoimidazole ribotide. ATP + 2-(Formamido)-N1-(5'-phosphoribosyl)acetamidine <=> ADP + Orthophosphate + Aminoimidazole ribotide (R04208, EC 6.3.3.1). Catalysed by phosphoribosylformylglycinamidine cyclo-ligase: BLBBOR_479.
Step 6: Aminoimidazole ribotide <=> 5-Carboxyamino-1-(5-phospho-D-ribosyl)imidazole. Reaction R07404. No gene is listed for this step.
Step 7: 5-Carboxyamino-1-(5-phospho-D-ribosyl)imidazole <=> 1-(5-Phospho-D-ribosyl)-5-amino-4-imidazolecarboxylate (R07405, EC 5.4.99.18). Catalysed by 5-(carboxyamino)imidazole ribonucleotide mutase: BLBBOR_482.
Step 8: 1-(5-Phospho-D-ribosyl)-5-amino-4-imidazolecarboxylate <=> 1-(5'-Phosphoribosyl)-5-amino-4-(N-succinocarboxamide)-imidazole. ATP + 1-(5-Phospho-D-ribosyl)-5-amino-4-imidazolecarboxylate + L-Aspartate <=> ADP + Orthophosphate + 1-(5'-Phosphoribosyl)-5-amino-4-(N-succinocarboxamide)-imidazole (R04591, EC 6.3.2.6). Catalysed by phosphoribosylaminoimidazole-succinocarboxamide synthase: BLBBOR_481.
Step 9: 1-(5'-Phosphoribosyl)-5-amino-4-(N-succinocarboxamide)-imidazole <=> 1-(5'-Phosphoribosyl)-5-amino-4-imidazolecarboxamide. 1-(5'-Phosphoribosyl)-5-amino-4-(N-succinocarboxamide)-imidazole <=> Fumarate + 1-(5'-Phosphoribosyl)-5-amino-4-imidazolecarboxamide (R04559, EC 4.3.2.2). Catalysed by adenylosuccinate lyase: BLBBOR_484.
Step 10: 1-(5'-Phosphoribosyl)-5-amino-4-imidazolecarboxamide <=> 1-(5'-Phosphoribosyl)-5-formamido-4-imidazolecarboxamide. 10-Formyltetrahydrofolate + 1-(5'-Phosphoribosyl)-5-amino-4-imidazolecarboxamide <=> Tetrahydrofolate + 1-(5'-Phosphoribosyl)-5-formamido-4-imidazolecarboxamide (R04560, EC 2.1.2.3). Catalysed by phosphoribosylaminoimidazolecarboxamide formyltransferase / IMP cyclohydrolase: BLBBOR_477.
Step 11: 1-(5'-Phosphoribosyl)-5-formamido-4-imidazolecarboxamide <=> IMP. IMP + H2O <=> 1-(5'-Phosphoribosyl)-5-formamido-4-imidazolecarboxamide (R01127, EC 3.5.4.10). Catalysed by phosphoribosylaminoimidazolecarboxamide formyltransferase / IMP cyclohydrolase: BLBBOR_477.

[Lysine biosynthesis, succinyl-DAP pathway, aspartate => lysine (module M00016, partly present)]
Step 1: L-Aspartate <=> 4-Phospho-L-aspartate. Reaction R00480 (BLBBOR_498), as in step 1 of module M00527.
Step 2: 4-Phospho-L-aspartate <=> L-Aspartate 4-semialdehyde. Reaction R02291 (BLBBOR_298), as in step 2 of module M00527.
Step 3: L-Aspartate 4-semialdehyde <=> (2S,4S)-4-Hydroxy-2,3,4,5-tetrahydrodipicolinate. Reaction R10147 (BLBBOR_213), as in step 3 of module M00527.
Step 4: (2S,4S)-4-Hydroxy-2,3,4,5-tetrahydrodipicolinate <=> 2,3,4,5-Tetrahydrodipicolinate. Reaction R04198 (BLBBOR_547), as in step 4 of module M00527. Alternatively: Reaction R04199 (BLBBOR_547), as in step 4 of module M00527.
Step 5: 2,3,4,5-Tetrahydrodipicolinate <=> N-Succinyl-2-L-amino-6-oxoheptanedioate. Succinyl-CoA + 2,3,4,5-Tetrahydrodipicolinate + H2O <=> CoA + N-Succinyl-2-L-amino-6-oxoheptanedioate (R04365, EC 2.3.1.117). Catalysed by 2,3,4,5-tetrahydropyridine-2,6-dicarboxylate N-succinyltransferase: BLBBOR_463.
Step 6: N-Succinyl-2-L-amino-6-oxoheptanedioate <=> N-Succinyl-LL-2,6-diaminoheptanedioate. N-Succinyl-LL-2,6-diaminoheptanedioate + 2-Oxoglutarate <=> N-Succinyl-2-L-amino-6-oxoheptanedioate + L-Glutamate (R04475, EC 2.6.1.17). Catalysed by acetylornithine/N-succinyldiaminopimelate aminotransferase: BLBBOR_005, BLBBOR_314.
Step 7: N-Succinyl-LL-2,6-diaminoheptanedioate <=> LL-2,6-Diaminoheptanedioate. Reaction R02734. No gene is listed for this step.
Step 8: LL-2,6-Diaminoheptanedioate <=> meso-2,6-Diaminoheptanedioate. Reaction R02735 (BLBBOR_394), as in step 6 of module M00527.
Step 9: meso-2,6-Diaminoheptanedioate <=> L-Lysine. Reaction R00451 (BLBBOR_330), as in step 7 of module M00527.

[Riboflavin biosynthesis, plants and bacteria, GTP => riboflavin/FMN/FAD (module M00125, partly present)]
Step 1: GTP <=> 2,5-Diamino-6-(5-phospho-D-ribosylamino)pyrimidin-4(3H)-one. GTP + 4 H2O <=> Formate + 2,5-Diamino-6-(5-phospho-D-ribosylamino)pyrimidin-4(3H)-one + 2 Orthophosphate (R00425, EC 3.5.4.25). Catalysed by 3,4-dihydroxy 2-butanone 4-phosphate synthase / GTP cyclohydrolase II: BLBBOR_322.
Step 2: 2,5-Diamino-6-(5-phospho-D-ribosylamino)pyrimidin-4(3H)-one <=> 5-Amino-6-(5'-phosphoribosylamino)uracil. 2,5-Diamino-6-(5-phospho-D-ribosylamino)pyrimidin-4(3H)-one + H2O <=> 5-Amino-6-(5'-phosphoribosylamino)uracil + Ammonia (R03459, EC 3.5.4.26). Catalysed by diaminohydroxyphosphoribosylaminopyrimidine deaminase / 5-amino-6-(5-phosphoribosylamino)uracil reductase: BLBBOR_146.
Step 3: 5-Amino-6-(5'-phosphoribosylamino)uracil <=> 5-Amino-6-(5'-phospho-D-ribitylamino)uracil. 5-Amino-6-(5'-phospho-D-ribitylamino)uracil + NADP+ <=> 5-Amino-6-(5'-phosphoribosylamino)uracil + NADPH + H+ (R03458, EC 1.1.1.193). Catalysed by diaminohydroxyphosphoribosylaminopyrimidine deaminase / 5-amino-6-(5-phosphoribosylamino)uracil reductase: BLBBOR_146.
Step 4: 5-Amino-6-(5'-phospho-D-ribitylamino)uracil <=> 5-Amino-6-(1-D-ribitylamino)uracil. Reaction R07280. No gene is listed for this step.
Step 5: New starting compound: D-Ribulose 5-phosphate <=> L-3,4-Dihydroxybutan-2-one 4-phosphate. D-Ribulose 5-phosphate <=> L-3,4-Dihydroxybutan-2-one 4-phosphate + Formate (R07281, EC 4.1.99.12). Catalysed by 3,4-dihydroxy 2-butanone 4-phosphate synthase / GTP cyclohydrolase II: BLBBOR_322.
Step 6: 5-Amino-6-(1-D-ribitylamino)uracil + L-3,4-Dihydroxybutan-2-one 4-phosphate <=> 6,7-Dimethyl-8-(D-ribityl)lumazine. 5-Amino-6-(1-D-ribitylamino)uracil + L-3,4-Dihydroxybutan-2-one 4-phosphate <=> 6,7-Dimethyl-8-(D-ribityl)lumazine + 2 H2O + Orthophosphate (R04457, EC 2.5.1.78). Catalysed by 6,7-dimethyl-8-ribityllumazine synthase: BLBBOR_543.
Step 7: 6,7-Dimethyl-8-(D-ribityl)lumazine <=> Riboflavin. 2 6,7-Dimethyl-8-(D-ribityl)lumazine <=> Riboflavin + 5-Amino-6-(1-D-ribitylamino)uracil (R00066, EC 2.5.1.9). Catalysed by riboflavin synthase: BLBBOR_078.
Step 8: Riboflavin <=> FMN. ATP + Riboflavin <=> ADP + FMN (R00549, EC 2.7.1.26). Catalysed by riboflavin kinase / FMN adenylyltransferase: BLBBOR_074.
Step 9: FMN <=> FAD. ATP + FMN <=> Diphosphate + FAD (R00161, EC 2.7.7.2). Catalysed by riboflavin kinase / FMN adenylyltransferase: BLBBOR_074.

[Menaquinone biosynthesis, chorismate (+ polyprenyl-PP) => menaquinol (module M00116, partly present)]
Step 1: Chorismate <=> Isochorismate. Reaction R01717. No gene is listed for this step.
Step 2: Isochorismate <=> 2-Succinyl-5-enolpyruvyl-6-hydroxy-3-cyclohexene-1-carboxylate. Isochorismate + 2-Oxoglutarate <=> 2-Succinyl-5-enolpyruvyl-6-hydroxy-3-cyclohexene-1-carboxylate + CO2 (R08165, EC 2.2.1.9). Catalysed by 2-succinyl-5-enolpyruvyl-6-hydroxy-3-cyclohexene-1-carboxylate synthase: BLBBOR_058.
Step 3: 2-Succinyl-5-enolpyruvyl-6-hydroxy-3-cyclohexene-1-carboxylate <=> (1R,6R)-6-Hydroxy-2-succinylcyclohexa-2,4-diene-1-carboxylate. Reaction R08166. No gene is listed for this step.
Step 4: (1R,6R)-6-Hydroxy-2-succinylcyclohexa-2,4-diene-1-carboxylate <=> 2-Succinylbenzoate. Reaction R04031. No gene is listed for this step.
Step 5: 2-Succinylbenzoate <=> 2-Succinylbenzoyl-CoA. ATP + 2-Succinylbenzoate + CoA <=> AMP + Diphosphate + 2-Succinylbenzoyl-CoA (R04030, EC 6.2.1.26). Catalysed by o-succinylbenzoate---CoA ligase: BLBBOR_275.
Step 6: 2-Succinylbenzoyl-CoA <=> 1,4-Dihydroxy-2-naphthoyl-CoA. 2-Succinylbenzoyl-CoA <=> 1,4-Dihydroxy-2-naphthoyl-CoA + H2O (R07263, EC 4.1.3.36). Catalysed by naphthoate synthase: BLBBOR_271.
Step 7: 1,4-Dihydroxy-2-naphthoyl-CoA <=> 1,4-Dihydroxy-2-naphthoate. 1,4-Dihydroxy-2-naphthoyl-CoA + H2O <=> 1,4-Dihydroxy-2-naphthoate + CoA (R07262, EC 3.1.2.28). Catalysed by 1,4-dihydroxy-2-naphthoyl-CoA hydrolase: BLBBOR_194.
Step 8: 1,4-Dihydroxy-2-naphthoate + all-trans-Polyprenyl diphosphate <=> Demethylmenaquinol. all-trans-Polyprenyl diphosphate + 1,4-Dihydroxy-2-naphthoate <=> Demethylmenaquinol + Diphosphate + CO2 (R10757, EC 2.5.1.74). Catalysed by 1,4-dihydroxy-2-naphthoate polyprenyltransferase: BLBBOR_272.
Step 9: Demethylmenaquinol <=> Menaquinol. Demethylmenaquinol + S-Adenosyl-L-methionine <=> Menaquinol + S-Adenosyl-L-homocysteine (R09736, EC 2.1.1.163). Catalysed by demethylmenaquinone methyltransferase / 2-methoxy-6-polyprenyl-1,4-benzoquinol methylase: BLBBOR_112.

[Pimeloyl-ACP biosynthesis, BioC-BioH pathway, malonyl-ACP => pimeloyl-ACP (module M00572, partly present)]
Step 1: Malonyl-[acyl-carrier protein] <=> Malonyl-[acp] methyl ester. Reaction R09543. No gene is listed for this step.
Step 2: Malonyl-[acp] methyl ester <=> 3-Ketoglutaryl-[acp] methyl ester. Malonyl-[acp] methyl ester + Malonyl-[acyl-carrier protein] <=> 3-Ketoglutaryl-[acp] methyl ester + CO2 + Acyl-carrier protein (R10115, EC 2.3.1.179). Catalysed by 3-oxoacyl-[acyl-carrier-protein] synthase II: BLBBOR_081.
Step 3: 3-Ketoglutaryl-[acp] methyl ester <=> 3-Hydroxyglutaryl-[acp] methyl ester. 3-Ketoglutaryl-[acp] methyl ester + NADPH + H+ <=> 3-Hydroxyglutaryl-[acp] methyl ester + NADP+ (R10116, EC 1.1.1.100). Catalysed by 3-oxoacyl-[acyl-carrier protein] reductase: BLBBOR_059.
Step 4: 3-Hydroxyglutaryl-[acp] methyl ester <=> Enoylglutaryl-[acp] methyl ester. Reaction R10117. No gene is listed for this step.
Step 5: Enoylglutaryl-[acp] methyl ester <=> Glutaryl-[acp] methyl ester. Enoylglutaryl-[acp] methyl ester + NADPH + H+ <=> Glutaryl-[acp] methyl ester + NADP+ (R10118, EC 1.3.1.10). Catalysed by enoyl-[acyl-carrier protein] reductase I: BLBBOR_345.
Step 6: Glutaryl-[acp] methyl ester <=> 3-Ketopimeloyl-[acp] methyl ester. Glutaryl-[acp] methyl ester + Malonyl-[acyl-carrier protein] <=> 3-Ketopimeloyl-[acp] methyl ester + CO2 + Acyl-carrier protein (R10119, EC 2.3.1.179). Catalysed by 3-oxoacyl-[acyl-carrier-protein] synthase II: BLBBOR_081.
Step 7: 3-Ketopimeloyl-[acp] methyl ester <=> 3-Hydroxypimeloyl-[acp] methyl ester. 3-Ketopimeloyl-[acp] methyl ester + NADPH + H+ <=> 3-Hydroxypimeloyl-[acp] methyl ester + NADP+ (R10120, EC 1.1.1.100). Catalysed by 3-oxoacyl-[acyl-carrier protein] reductase: BLBBOR_059.
Step 8: 3-Hydroxypimeloyl-[acp] methyl ester <=> Enoylpimeloyl-[acp] methyl ester. Reaction R10121. No gene is listed for this step.
Step 9: Enoylpimeloyl-[acp] methyl ester <=> Pimeloyl-[acyl-carrier protein] methyl ester. Enoylpimeloyl-[acp] methyl ester + NADPH + H+ <=> Pimeloyl-[acyl-carrier protein] methyl ester + NADP+ (R10122, EC 1.3.1.10). Catalysed by enoyl-[acyl-carrier protein] reductase I: BLBBOR_345.
Step 10: Pimeloyl-[acyl-carrier protein] methyl ester <=> Pimeloyl-[acyl-carrier protein]. Reaction R09725. No gene is listed for this step.

[Arginine biosynthesis, glutamate => acetylcitrulline => arginine (module M00845, partly present)]
Step 1: L-Glutamate <=> N-Acetyl-L-glutamate. Reaction R00259. No gene is listed for this step.
Step 2: N-Acetyl-L-glutamate <=> N-Acetyl-L-glutamate 5-phosphate. ATP + N-Acetyl-L-glutamate <=> ADP + N-Acetyl-L-glutamate 5-phosphate (R02649, EC 2.7.2.8). Catalysed by acetylglutamate kinase: BLBBOR_318.
Step 3: N-Acetyl-L-glutamate 5-phosphate <=> N-Acetyl-L-glutamate 5-semialdehyde. N-Acetyl-L-glutamate 5-semialdehyde + Orthophosphate + NADP+ <=> N-Acetyl-L-glutamate 5-phosphate + NADPH + H+ (R03443, EC 1.2.1.38). Catalysed by N-acetyl-gamma-glutamyl-phosphate reductase: BLBBOR_313.
Step 4: N-Acetyl-L-glutamate 5-semialdehyde <=> N-Acetylornithine. N-Acetylornithine + 2-Oxoglutarate <=> N-Acetyl-L-glutamate 5-semialdehyde + L-Glutamate (R02283, EC 2.6.1.11). Catalysed by acetylornithine/N-succinyldiaminopimelate aminotransferase: BLBBOR_005, BLBBOR_314.
Step 5: N-Acetylornithine + Carbamoyl phosphate <=> N-Acetyl-L-citrulline. Reaction R07245. No gene is listed for this step.
Step 6: N-Acetyl-L-citrulline <=> L-Citrulline. N-Acetyl-L-citrulline + H2O <=> Acetate + L-Citrulline (R09107, EC 3.5.1.16). Catalysed by acetylornithine deacetylase: BLBBOR_319.
Step 7: L-Citrulline + L-Aspartate <=> N-(L-Arginino)succinate. ATP + L-Citrulline + L-Aspartate <=> AMP + Diphosphate + N-(L-Arginino)succinate (R01954, EC 6.3.4.5). Catalysed by argininosuccinate synthase: BLBBOR_312.
Step 8: N-(L-Arginino)succinate <=> L-Arginine + Fumarate. N-(L-Arginino)succinate <=> Fumarate + L-Arginine (R01086, EC 4.3.2.1). Catalysed by argininosuccinate lyase: BLBBOR_363.

[PreQ1 biosynthesis, GTP => 7-Aminomethyl-7-deazaguanine (module M00988, partly present)]
Step 1: GTP <=> Formamidopyrimidine nucleoside triphosphate. Reaction R00428 (BLBBOR_566), as in step 1 of module M00126.
Step 2: Formamidopyrimidine nucleoside triphosphate <=> 2,5-Diaminopyrimidine nucleoside triphosphate. Reaction R05046 (BLBBOR_566), as in step 2 of module M00126.
Step 3: 2,5-Diaminopyrimidine nucleoside triphosphate <=> 2,5-Diamino-6-(5'-triphosphoryl-3',4'-trihydroxy-2'-oxopentyl)-amino-4-oxopyrimidine. Reaction R05048 (BLBBOR_566), as in step 3 of module M00126.
Step 4: 2,5-Diamino-6-(5'-triphosphoryl-3',4'-trihydroxy-2'-oxopentyl)-amino-4-oxopyrimidine <=> 7,8-Dihydroneopterin 3'-triphosphate. Reaction R04639 (BLBBOR_566), as in step 4 of module M00126.
Step 5: 7,8-Dihydroneopterin 3'-triphosphate <=> 6-Carboxy-5,6,7,8-tetrahydropterin. 7,8-Dihydroneopterin 3'-triphosphate + H2O <=> 6-Carboxy-5,6,7,8-tetrahydropterin + Acetaldehyde + Triphosphate (R09959, EC 4.1.2.50). Catalysed by 6-pyruvoyltetrahydropterin/6-carboxytetrahydropterin synthase: BLBBOR_192.
Step 6: 6-Carboxy-5,6,7,8-tetrahydropterin <=> 7-Carboxy-7-carbaguanine. 6-Carboxy-5,6,7,8-tetrahydropterin <=> 7-Carboxy-7-carbaguanine + Ammonia (R10002, EC 4.3.99.3). Catalysed by 7-carboxy-7-deazaguanine synthase: BLBBOR_437.
Step 7: 7-Carboxy-7-carbaguanine <=> 7-Cyano-7-carbaguanine. Reaction R09978. No gene is listed for this step.
Step 8: 7-Cyano-7-carbaguanine <=> 7-Aminomethyl-7-carbaguanine. Reaction R07605. No gene is listed for this step.

[Shikimate pathway, phosphoenolpyruvate + erythrose-4P => chorismate (module M00022, partly present)]
Step 1: Phosphoenolpyruvate + D-Erythrose 4-phosphate <=> 2-Dehydro-3-deoxy-D-arabino-heptonate 7-phosphate. Reaction R01826. No gene is listed for this step.
Step 2: 2-Dehydro-3-deoxy-D-arabino-heptonate 7-phosphate <=> 3-Dehydroquinate. 2-Dehydro-3-deoxy-D-arabino-heptonate 7-phosphate <=> 3-Dehydroquinate + Orthophosphate (R03083, EC 4.2.3.4). Catalysed by 3-dehydroquinate synthase: BLBBOR_490.
Step 3: 3-Dehydroquinate <=> 3-Dehydroshikimate. 3-Dehydroquinate <=> 3-Dehydroshikimate + H2O (R03084, EC 4.2.1.10). Catalysed by 3-dehydroquinate dehydratase II: BLBBOR_085.
Step 4: 3-Dehydroshikimate <=> Shikimate. Reaction R02413. No gene is listed for this step.
Step 5: Shikimate <=> Shikimate 3-phosphate. ATP + Shikimate <=> ADP + Shikimate 3-phosphate (R02412, EC 2.7.1.71). Catalysed by shikimate kinase: BLBBOR_426.
Step 6: Shikimate 3-phosphate <=> 5-O-(1-Carboxyvinyl)-3-phosphoshikimate. Phosphoenolpyruvate + Shikimate 3-phosphate <=> Orthophosphate + 5-O-(1-Carboxyvinyl)-3-phosphoshikimate (R03460, EC 2.5.1.19). Catalysed by 3-phosphoshikimate 1-carboxyvinyltransferase: BLBBOR_403.
Step 7: 5-O-(1-Carboxyvinyl)-3-phosphoshikimate <=> Chorismate. 5-O-(1-Carboxyvinyl)-3-phosphoshikimate <=> Chorismate + Orthophosphate (R01714, EC 4.2.3.5). Catalysed by chorismate synthase: BLBBOR_188.

[Pyrimidine deoxyribonucleotide biosynthesis, UDP => dTTP (module M00938, partly present)]
Step 1: UDP <=> dUDP. Reaction R02018 (BLBBOR_309, BLBBOR_p006), as in step 7 of module M00053.
Step 2: dUDP <=> dUTP. Reaction R02331 (BLBBOR_449), as in step 8 of module M00053.
Step 3: dUTP <=> dUMP. dUTP + H2O <=> dUMP + Diphosphate (R02100, EC 3.6.1.23). Catalysed by dUTP diphosphatase: BLBBOR_p003.
Step 4: dUMP <=> dTMP. dUMP + 5,10-Methylenetetrahydrofolate <=> Dihydrofolate + dTMP (R02101, EC 2.1.1.45). Catalysed by thymidylate synthase: BLBBOR_495.
Step 5: dTMP <=> dTDP. Reaction R02094. No gene is listed for this step.
Step 6: dTDP <=> dTTP. ATP + dTDP <=> ADP + dTTP (R02093, EC 2.7.4.6). Catalysed by nucleoside-diphosphate kinase: BLBBOR_449.

[UDP-MurNAc biosynthesis, Fru-6P => UDP-MurNAc (module M00995, partly present)]
Step 1: D-Fructose 6-phosphate <=> D-Glucosamine 6-phosphate. L-Glutamine + D-Fructose 6-phosphate <=> L-Glutamate + D-Glucosamine 6-phosphate (R00768, EC 2.6.1.16). Catalysed by glutamine---fructose-6-phosphate transaminase (isomerizing): BLBBOR_288.
Step 2: D-Glucosamine 6-phosphate <=> alpha-D-Glucosamine 1-phosphate. Reaction R02060. No gene is listed for this step.
Step 3: alpha-D-Glucosamine 1-phosphate <=> N-Acetyl-alpha-D-glucosamine 1-phosphate. Reaction R05332. No gene is listed for this step.
Step 4: N-Acetyl-alpha-D-glucosamine 1-phosphate <=> UDP-N-acetyl-alpha-D-glucosamine. Reaction R00416. No gene is listed for this step.
Step 5: UDP-N-acetyl-alpha-D-glucosamine <=> UDP-N-acetyl-3-(1-carboxyvinyl)-D-glucosamine. Phosphoenolpyruvate + UDP-N-acetyl-alpha-D-glucosamine <=> UDP-N-acetyl-3-(1-carboxyvinyl)-D-glucosamine + Orthophosphate (R00660, EC 2.5.1.7). Catalysed by UDP-N-acetylglucosamine 1-carboxyvinyltransferase: BLBBOR_138.
Step 6: UDP-N-acetyl-3-(1-carboxyvinyl)-D-glucosamine <=> UDP-N-acetylmuramate. UDP-N-acetylmuramate + NAD+ <=> UDP-N-acetyl-3-(1-carboxyvinyl)-D-glucosamine + NADH + H+ (R03191, EC 1.3.1.98). Catalysed by UDP-N-acetylmuramate dehydrogenase: BLBBOR_373. Alternatively: UDP-N-acetylmuramate + NADP+ <=> UDP-N-acetyl-3-(1-carboxyvinyl)-D-glucosamine + NADPH + H+ (R03192, EC 1.3.1.98). Catalysed by UDP-N-acetylmuramate dehydrogenase: BLBBOR_373.

[Phenylalanine biosynthesis, chorismate => phenylpyruvate => phenylalanine (module M00024, partly present)]
Step 1: Chorismate <=> Prephenate (R01715, EC 5.4.99.5). Catalysed by chorismate mutase: BLBBOR_343.
Step 2: Prephenate <=> Phenylpyruvate. Prephenate <=> Phenylpyruvate + H2O + CO2 (R01373, EC 4.2.1.51). Catalysed by prephenate dehydratase: BLBBOR_340.
Step 3: Phenylpyruvate <=> L-Phenylalanine. L-Phenylalanine + 2-Oxoglutarate <=> Phenylpyruvate + L-Glutamate (R00694, EC 2.6.1.1, 2.6.1.9). Catalysed by aspartate aminotransferase: BLBBOR_354; histidinol-phosphate aminotransferase: BLBBOR_431.

[Tyrosine biosynthesis, chorismate => HPP => tyrosine (module M00025, partly present)]
Step 1: Chorismate <=> Prephenate. Reaction R01715 (BLBBOR_343), as in step 1 of module M00024.
Step 2: Prephenate <=> 3-(4-Hydroxyphenyl)pyruvate. Prephenate + NAD+ <=> 3-(4-Hydroxyphenyl)pyruvate + CO2 + NADH + H+ (R01728, EC 1.3.1.12). Catalysed by prephenate dehydrogenase: BLBBOR_342.
Step 3: 3-(4-Hydroxyphenyl)pyruvate <=> L-Tyrosine. L-Tyrosine + 2-Oxoglutarate <=> 3-(4-Hydroxyphenyl)pyruvate + L-Glutamate (R00734, EC 2.6.1.1, 2.6.1.9). Catalysed by aspartate aminotransferase: BLBBOR_354; histidinol-phosphate aminotransferase: BLBBOR_431.

[Coenzyme A biosynthesis, pantothenate => CoA (module M00120, partly present)]
Step 1: Pantothenate <=> D-4'-Phosphopantothenate. ATP + Pantothenate <=> ADP + D-4'-Phosphopantothenate (R03018, EC 2.7.1.33). Catalysed by type III pantothenate kinase: BLBBOR_134.
Step 2: D-4'-Phosphopantothenate <=> (R)-4'-Phosphopantothenoyl-L-cysteine. Reaction R04230 or R04231. No gene is listed for this step.
Step 3: (R)-4'-Phosphopantothenoyl-L-cysteine <=> Pantetheine 4'-phosphate. Reaction R03269. No gene is listed for this step.
Step 4: Pantetheine 4'-phosphate <=> Dephospho-CoA. ATP + Pantetheine 4'-phosphate <=> Diphosphate + Dephospho-CoA (R03035, EC 2.7.7.3). Catalysed by pantetheine-phosphate adenylyltransferase: BLBBOR_285.
Step 5: Dephospho-CoA <=> CoA. ATP + Dephospho-CoA <=> ADP + CoA (R00130, EC 2.7.1.24). Catalysed by dephospho-CoA kinase: BLBBOR_199.

[Isoleucine biosynthesis, pyruvate => 2-oxobutanoate (module M00535, partly present)]
Step 1: Pyruvate <=> (R)-2-Methylmalate. Reaction R07399. No gene is listed for this step.
Step 2: (R)-2-Methylmalate <=> 2-Methylmaleate. (R)-2-Methylmalate <=> 2-Methylmaleate + H2O (R03896, EC 4.2.1.35). Catalysed by 3-isopropylmalate/(R)-2-methylmalate dehydratase large subunit: BLBBOR_070; 3-isopropylmalate/(R)-2-methylmalate dehydratase small subunit: BLBBOR_071.
Step 3: 2-Methylmaleate <=> D-erythro-3-Methylmalate. 2-Methylmaleate + H2O <=> D-erythro-3-Methylmalate (R03898, EC 4.2.1.35). Catalysed by 3-isopropylmalate/(R)-2-methylmalate dehydratase large subunit: BLBBOR_070; 3-isopropylmalate/(R)-2-methylmalate dehydratase small subunit: BLBBOR_071.
Step 4: D-erythro-3-Methylmalate <=> 2-Oxobutanoate. 2-Oxobutanoate + CO2 + NADH + H+ <=> D-erythro-3-Methylmalate + NAD+ (R00994, EC 1.1.1.85). Catalysed by 3-isopropylmalate dehydrogenase: BLBBOR_072.

[Serine biosynthesis, glycerate-3P => serine (module M00020, partly present)]
Step 1: 3-Phospho-D-glycerate <=> 3-Phosphonooxypyruvate. 3-Phospho-D-glycerate + NAD+ <=> 3-Phosphonooxypyruvate + NADH + H+ (R01513, EC 1.1.1.95). Catalysed by D-3-phosphoglycerate dehydrogenase / 2-oxoglutarate reductase: BLBBOR_282.
Step 2: 3-Phosphonooxypyruvate <=> O-Phospho-L-serine. O-Phospho-L-serine + 2-Oxoglutarate <=> 3-Phosphonooxypyruvate + L-Glutamate (R04173, EC 2.6.1.52). Catalysed by phosphoserine aminotransferase: BLBBOR_424.
Step 3: O-Phospho-L-serine <=> L-Serine. Reaction R00582. No gene is listed for this step.

[Polyamine biosynthesis, arginine => agmatine => putrescine => spermidine (module M00133, partly present)]
Step 1: L-Arginine <=> Agmatine. L-Arginine <=> Agmatine + CO2 (R00566, EC 4.1.1.19). Catalysed by arginine decarboxylase: BLBBOR_062.
Step 2: Agmatine <=> Putrescine. Agmatine + H2O <=> Putrescine + Urea (R01157, EC 3.5.3.11). Catalysed by agmatinase: BLBBOR_061.
Step 3: New starting compound: S-Adenosyl-L-methionine <=> S-Adenosylmethioninamine. Reaction R00178. No gene is listed for this step.
Step 4: S-Adenosylmethioninamine + Putrescine <=> Spermidine. Reaction R01920. No gene is listed for this step.

[Guanine ribonucleotide degradation, GMP => Urate (module M00959, partly present)]
Step 1: GMP <=> Guanosine. GMP + H2O <=> Guanosine + Orthophosphate (R01227, EC 3.1.3.5). Catalysed by 5'/3'-nucleotidase: BLBBOR_487.
Step 2: Guanosine <=> Guanine. Guanosine + Orthophosphate <=> Guanine + alpha-D-Ribose 1-phosphate (R02147, EC 2.4.2.1). Catalysed by purine-nucleoside phosphorylase: BLBBOR_374.
Step 3: Guanine <=> Xanthine. Reaction R01676. No gene is listed for this step.
Step 4: Xanthine <=> Urate. Reaction R02103 or R02107. No gene is listed for this step.

[Further reactions]
2-Oxoglutarate <=> L-Glutamate. L-Glutamate + NADP+ + H2O <=> 2-Oxoglutarate + Ammonia + NADPH + H+ (R00248, EC 1.4.1.3). Catalysed by glutamate dehydrogenase (NAD(P)+): BLBBOR_123.
D-Erythrose 4-phosphate + Glycerone phosphate <=> Sedoheptulose 1,7-bisphosphate. Sedoheptulose 1,7-bisphosphate <=> Glycerone phosphate + D-Erythrose 4-phosphate (R01829, EC 4.1.2.13). Catalysed by fructose-bisphosphate aldolase, class II: BLBBOR_473.
L-Methionine <=> S-Adenosyl-L-methionine. Orthophosphate + Diphosphate + S-Adenosyl-L-methionine <=> ATP + L-Methionine + H2O (R00177, EC 2.5.1.6). Catalysed by S-adenosylmethionine synthetase: BLBBOR_344.
(R)-Mevalonate <=> (R)-5-Phosphomevalonate. ATP + (R)-Mevalonate <=> ADP + (R)-5-Phosphomevalonate (R02245, EC 2.7.1.36). Catalysed by mevalonate kinase: BLBBOR_087.
Isopentenyl diphosphate <=> Dimethylallyl diphosphate (R01123, EC 5.3.3.2). Catalysed by isopentenyl-diphosphate Delta-isomerase: BLBBOR_193.
5-Oxopentanoate <=> Glutarate. 5-Oxopentanoate + NAD+ + H2O <=> Glutarate + NADH + H+ (R02401, EC 1.2.1.20). Catalysed by succinate-semialdehyde dehydrogenase / glutarate-semialdehyde dehydrogenase: BLBBOR_118.
UDP-3-O-(3-hydroxytetradecanoyl)-N-acetylglucosamine <=> UDP-3-O-(3-hydroxytetradecanoyl)-D-glucosamine. UDP-3-O-(3-hydroxytetradecanoyl)-N-acetylglucosamine + H2O <=> UDP-3-O-(3-hydroxytetradecanoyl)-D-glucosamine + Acetate (R04587, EC 3.5.1.108). Catalysed by UDP-3-O-[3-hydroxymyristoyl] N-acetylglucosamine deacetylase / 3-hydroxyacyl-[acyl-carrier-protein] dehydratase: BLBBOR_039.
L-Glutamate <=> L-Glutamyl-tRNA(Glu). tRNA(Glu) + L-Glutamate + ATP <=> L-Glutamyl-tRNA(Glu) + Diphosphate + AMP (R05578, EC 6.1.1.17). Catalysed by glutamyl-tRNA synthetase: BLBBOR_335.
Hydroxymethylbilane <=> Uroporphyrinogen III. Hydroxymethylbilane <=> Uroporphyrinogen III + H2O (R03165, EC 4.2.1.75). Catalysed by uroporphyrinogen-III synthase: BLBBOR_289.
2-Methoxy-6-all-trans-polyprenyl-1,4-benzoquinol <=> 5-Methoxy-2-methyl-3-(all-trans-polyprenyl)benzene-1,4-diol. S-Adenosyl-L-methionine + 2-Methoxy-6-all-trans-polyprenyl-1,4-benzoquinol <=> S-Adenosyl-L-homocysteine + 5-Methoxy-2-methyl-3-(all-trans-polyprenyl)benzene-1,4-diol (R09737, EC 2.1.1.201). Catalysed by demethylmenaquinone methyltransferase / 2-methoxy-6-polyprenyl-1,4-benzoquinol methylase: BLBBOR_112.
L-Homocysteine <=> L-Methionine. 5-Methyltetrahydropteroyltri-L-glutamate + L-Homocysteine <=> Tetrahydropteroyltri-L-glutamate + L-Methionine (R04405, EC 2.1.1.14). Catalysed by 5-methyltetrahydropteroyltriglutamate--homocysteine methyltransferase: BLBBOR_116.
Nicotinate D-ribonucleotide <=> Deamino-NAD+. ATP + Nicotinate D-ribonucleotide <=> Diphosphate + Deamino-NAD+ (R03005, EC 2.7.7.18). Catalysed by nicotinate-nucleotide adenylyltransferase: BLBBOR_326.
Deamino-NAD+ <=> NAD+. ATP + Deamino-NAD+ + Ammonia <=> AMP + Diphosphate + NAD+ (R00189, EC 6.3.1.5). Catalysed by NAD+ synthase: BLBBOR_567.
L-Leucine <=> 4-Methyl-2-oxopentanoate. L-Leucine + 2-Oxoglutarate <=> 4-Methyl-2-oxopentanoate + L-Glutamate (R01090, EC 2.6.1.42). Catalysed by branched-chain amino acid aminotransferase: BLBBOR_451.
D-Mannose 6-phosphate <=> D-Mannose 1-phosphate (R01818, EC 5.4.2.8). Catalysed by phosphomannomutase: BLBBOR_161.
Oxaloacetate <=> L-Aspartate. L-Aspartate + 2-Oxoglutarate <=> Oxaloacetate + L-Glutamate (R00355, EC 2.6.1.1). Catalysed by aspartate aminotransferase: BLBBOR_354.
